Glutathione metabolism in Bacteroides fragilis YCH46
Subsystem of 295405.11 (emmamglass/PATHGENN), a genome-scale metabolic model of Bacteroides fragilis YCH46. It holds 5 reactions and 10 genes.
The model file names no subsystems; reactions are grouped by the subsystem or pathway that their identifiers have in BiGG, VMH, KEGG or MetaCyc, so a group may be only a fragment of its pathway.
Gene identifiers with a prefix, such as nco:AAW31_09975, appear to be sequence matches in KEGG and can belong to other species.

- R-S-Cysteinylglycine + H2O <=> Glycine + R-S-Alanine in the cytosol. Cytosol Aminopeptidase (EC 3.4.11.1, 3.4.11.2, 3.4.11.23), encoded by nco:AAW31_09975 or bfr:BF0780 or asx:CDL62_03600 or bfr:BF3239 or bfr:BF0674.
- Cys-Gly + H2O <=> L-Cysteine + Glycine in the cytosol. L-cysteinylglycine dipeptidase (EC 3.4.11.1, 3.4.11.2, 3.4.11.23), encoded by nco:AAW31_09975 or bfr:BF0780 or asx:CDL62_03600 or bfr:BF3239 or bfr:BF0674.
- NADP + Isocitrate => NADPH + CO2 + 2-Oxoglutarate in the cytosol. Isocitrate Dehydrogenase (Nadp+) (EC 1.1.1.42), encoded by bfr:BF3754.
- H2O2 + 2 GSH => 2 H2O + Oxidized glutathione in the cytosol. GLUTATHIONE PEROXIDASE 6 (EC 1.11.1.9), encoded by eli:ELI_06990 or bfr:BF3886 or peg:E5R92_01000.
- NADPH + H+ + Oxidized glutathione <=> NADP + 2 GSH in the cytosol. Glutathione Reductase (Nadph) (EC 1.6.4.2, 1.8.1.7), encoded by llm:llmg_2331.